Two-component system - Francisella tularensis subsp. tularensis FSC198
KEGG pathway ftf02020
Organism: Francisella tularensis subsp. tularensis FSC198 (Prokaryotes > Bacteria > other Gammaproteobacteria > Francisella)
Projected from a reference pathway through KEGG orthologs, so not all of it need apply to this organism.
Class: Environmental Information Processing > Signal transduction

## Interactions and regulation (reference wiring, genes placed by orthology)
Key: -> activation, -| inhibition, => induced expression, =| repressed expression, --- binding, -+- dissociation, ..> indirect effect, -/- lost interaction, ... state change.
L-Noradrenaline/L-Adrenaline -> qseC
qseC -> FTF1557c [qseB] (phosphorylation)
Potassium cation -> kdpD
L-Noradrenaline/L-Adrenaline is linked to qseC (relation type not given)

## Genes
qseC (FTF0094c): sensor histidine kinase [K07645; EC 2.7.13.3]
FTF1557c: Two-component response regulator [K07666]
kdpD (FTF1736c): two component sensor protein kdpD [K07646; EC 2.7.13.3]
kdpB (FTF1738c): Potassium-transporting ATPase B chain [K01547; EC 7.2.2.6]
kdpC (FTF1737c): Potassium-transporting ATPase C chain [K01548]
dnaA (FTF0001): chromosomal replication initiator protein dnaA [K02313]
vanY (FTF0549): D-alanyl-D-alanine carboxypeptidase [K07260; EC 3.4.17.14]
maeA (FTF0917): NAD-dependent malic enzyme [K00027; EC 1.1.1.38]
glnA (FTF0196c): glutamine synthetase [K01915; EC 6.3.1.2]
dctA (FTF1337c): C4-dicarboxylate transport protein [K11103]
FTF0890c: Type IV pili fiber building block protein [K02650]
FTF0888c: Type IV pili fiber building block protein [K02650]
FTF0889c: Type IV pili fiber building block protein [K02650]
FTF0195c: L-glutaminase [K01425; EC 3.5.1.2]
cydA (FTF0279c): cytochrome d terminal oxidase, polypeptide subunit I [K00425; EC 7.1.1.7]
appB (FTF0091c): cytochrome oxidase bd-II, subunit II [K00426; EC 7.1.1.7]
cydB (FTF0278c): cytochrome d terminal oxidase, polypeptide subunit II [K00426; EC 7.1.1.7]
tolC (FTF1724c): outer membrane protein tolC precursor [K12340]
wzb (FTF0635): low molecular weight (LMW) phosphotyrosine protein phosphatase [K25307; EC 3.1.3.48]
